Fructose and mannose metabolism in Staphylococcus aureus M0831
Subsystem of AGORA2 Staphylococcus aureus M0831, a genome-scale metabolic model of Staphylococcus aureus M0831, version 2.01. It holds 6 reactions and 6 genes.

- D-Fructose 1-phosphate <-> Dihydroxyacetone phosphate + D-Glyceraldehyde in the cytosol. D-Fructose 1-Phosphate D-Glyceraldehyde-3-Phosphate-Lyase (EC 4.1.2.13), encoded by B464_RS12540.
- ATP + D-Mannose -> ADP + proton + D-Mannose 6-phosphate in the cytosol. Hexokinase (D-Mannose:ATP) (EC 2.7.1.1, 2.7.1.7), no gene assigned.
- D-Mannose 6-phosphate <-> D-Fructose 6-phosphate in the cytosol. Mannose-6-Phosphate Isomerase (EC 5.3.1.8), encoded by B464_RS15440 or B464_RS12640.
- D-Mannitol 1-phosphate + Nicotinamide adenine dinucleotide <-> D-Fructose 6-phosphate + proton + Nicotinamide adenine dinucleotide - reduced in the cytosol. mannitol-1-phosphate 5-dehydrogenase (EC 1.1.1.17), encoded by B464_RS12715.
- D-Mannose 1-phosphate <-> D-Mannose 6-phosphate in the cytosol. Phosphomannomutase (EC 5.4.2.8), encoded by B464_RS14575.
- ATP + D-Fructose -> ADP + D-Fructose 6-phosphate + proton in the cytosol. Hexokinase (D-Fructose:ATP) (EC 2.7.1.1, 2.7.1.4), encoded by B464_RS12055.